One subsystem of Model Exported from COBRA Toolbox (emilpaulitz/PCM), a genome-scale metabolic model of an organism or community that the file does not name: 4 reactions.

1. phospholipase D, EC 3.1.4.4
   H2O, water [cytosol] + [GP0101] PC(16:0/18:2(9Z,12Z)) [outerChloroplastEnvelopeMembrane] + 0.446751 prot_standard [chloroplast] => H+, proton [cytosol] + Choline [cytosol] + [GP1001] PA(16:0/18:2(9Z,12Z)), eukaryotic [outerChloroplastEnvelopeMembrane]
   KEGG R01310; MetaNetX MNXR192015

2. phospholipase D, EC 3.1.4.4
   H2O, water [cytosol] + [GP0101] PC(18:2(9Z,12Z)/18:2(9Z,12Z)) [outerChloroplastEnvelopeMembrane] + 0.446751 prot_standard [chloroplast] => H+, proton [cytosol] + Choline [cytosol] + [GP1001] PA(18:2(9Z,12Z)/18:2(9Z,12Z)) [outerChloroplastEnvelopeMembrane]
   KEGG R01310; MetaNetX MNXR192015

3. sn-Glycerol-3-phosphate:NAD+ 2-oxidoreductase, EC 1.1.1.8
   NADH + H+, proton + glycerone phosphate + 0.446751 prot_standard => sn-Glycerol 3-phosphate + NAD+  (chloroplast)
   Rhea 11092, 11093; KEGG R00842; MetaNetX MNXR99876

4. sn-glycerol-3-phosphate:NADP+ 2-oxidoreductase, EC 1.1.1.94
   NADP+ + sn-Glycerol 3-phosphate + 0.446751 prot_standard => NADPH + H+, proton + glycerone phosphate  (chloroplast)
   Rhea 11096, 11097; KEGG R00844; MetaNetX MNXR99877
   Note: Evidence and GPR from Uniprot or BRENDA

Subsystem: glycerophospholipid metabolism